One subsystem of 2585118.3 (emmamglass/ProbioticsAndWomensHealth), a genome-scale metabolic model of Alistipes communis: 12 reactions and 14 genes.
The model file names no subsystems; reactions are grouped by the subsystem or pathway that their identifiers have in BiGG, VMH, KEGG or MetaCyc, so a group may be only a fragment of its pathway.
Identifiers like acou:A5CBH24_07700 are KEGG genes, often of other species, which seem to stand in for this genome's matching genes.

- Nicotinamide ribonucleotide + H2O ⇌ NH3 + Nicotinate ribonucleotide in the cytosol. Nicotinamide-D-ribonucleotide amidohydrolase (EC 3.5.1.42), encoded by acou:A5CBH24_07700.
- ATP + Nicotinate ribonucleotide → PPi + Deamido-NAD in the cytosol. Atp:Nicotinamide-Nucleotide Adenylyltransferase, Nucleus (EC 2.7.7.1, 2.7.7.18), encoded by acou:A5CBH24_24530 or mul:MUL_3692.
- Deamido-NAD + H2O + ATP + L-Glutamine → NAD + PPi + AMP + L-Glutamate + 2 H+ in the cytosol. Nad(+) Synthase (Glutamine-Hydrolysing) (EC 6.3.5.1), encoded by acou:A5CBH24_05830 or acou:A5CBH24_02380.
- H2O + Nicotinate ribonucleotide → Nicotinate D-ribonucleoside + Phosphate in the cytosol. Nicotinate D-ribonucleotide phosphohydrolase (EC 3.1.3.5), encoded by acou:A5CBH24_15500 or acou:A5CBH24_08060.
- Nicotinate D-ribonucleoside + Phosphate ⇌ H+ + Niacin + Ribose 1-phosphate in the cytosol. Nicotinate D-ribonucleoside:orthophosphate ribosyltransferase (EC 2.4.2.1), encoded by acou:A5CBH24_26420.
- Phosphate + N-Ribosylnicotinamide ⇌ H+ + Nicotinamide + Ribose 1-phosphate in the cytosol. N-Ribosylnicotinamide:orthophosphate ribosyltransferase (EC 2.4.2.1), encoded by acou:A5CBH24_26420.
- ATP + NAD ⇌ NADP + ADP + H+ in the cytosol. Rxnbwi-19.X (EC 2.7.1.23), encoded by afs:AFR_33235 or acou:A5CBH24_08490.
- O2 + L-Aspartate → Iminoaspartate + H2O2 in the cytosol. L-Aspartate Oxidase (EC 1.4.3.16), encoded by acou:A5CBH24_13980.
- Glycerone-phosphate + Iminoaspartate → 2 H2O + Phosphate + H+ + Quinolinate in the cytosol. Quinolinate Synthase (EC 2.5.1.72), encoded by saga:M5M_19155 or acou:A5CBH24_11040.
- ATP + Nicotinamide ribonucleotide ⇌ NAD + PPi in the cytosol. Atp:Nicotinamide-Nucleotide Adenylyltransferase, Nucleus (EC 2.7.7.1, 2.7.7.18), encoded by acou:A5CBH24_24530 or mul:MUL_3692.
- H2O + Nicotinamide ribonucleotide ⇌ Phosphate + N-Ribosylnicotinamide in the cytosol. Nicotinamide ribonucleotide phosphohydrolase (EC 3.1.3.5), encoded by acou:A5CBH24_15500 or acou:A5CBH24_08060.
- N-Ribosylnicotinamide + H2O → Nicotinamide + beta-D-Ribofuranose + H+ in the cytosol. N-ribosylnicotinamide ribohydrolase (EC 3.2.2.-, 3.2.2.1), encoded by acou:A5CBH24_06940.

Genes: acou:A5CBH24_05830, acou:A5CBH24_02380, acou:A5CBH24_07700, acou:A5CBH24_06940, afs:AFR_33235, acou:A5CBH24_08490, acou:A5CBH24_13980, acou:A5CBH24_24530, mul:MUL_3692, saga:M5M_19155, acou:A5CBH24_11040, acou:A5CBH24_15500, acou:A5CBH24_08060, acou:A5CBH24_26420

Subsystem: Nicotinate and nicotinamide metabolism